AGORA2 Escherichia coli KTE72: Glutamate metabolism
Organism: Escherichia coli KTE72
12 reactions and 22 genes.

1. D-Glutamate hydro-lyase (cyclizing) (GLUHL)
   D-Glutamate <-> 5-Oxo-D-proline + H2O  (cytosol)
   Genes: A1UG_RS07130

2. glutamate racemase (GLUR), EC 5.1.1.3
   D-Glutamate <-> L-glutamate  (cytosol)
   Genes: 1182679.3.4509.peg

3. 4-aminobutyrate transaminase (ABTAr), EC 2.6.1.19
   4-Aminobutanoate + 2-Oxoglutarate <-> L-glutamate + Succinic semialdehyde  (cytosol)
   Genes: A1UG_RS06805

4. L-Alanine Transaminase (ALATA_L), EC 2.6.1.2
   2-Oxoglutarate + L-alanine <-> L-glutamate + Pyruvate  (cytosol)
   Genes: 1182679.3.2539.peg

5. ATP:L-glutamate 1-phosphotransferase (G1PT)
   ATP + L-glutamate + H+ <-> ADP + L-Glutamyl 1-phosphate  (cytosol)
   Genes: WP_000111269.1 or A1UG_RS05475

6. Glutamine Synthetase (GLNS), EC 6.3.1.2
   ATP + L-glutamate + Ammonium -> ADP + L-glutamine + H+ + phosphate  (cytosol)
   Genes: 1182679.3.4404_18.peg

7. glutaminase (GLUN), EC 1.4.1.13, 1.4.7.1, 3.5.1.2, 3.5.1.38, 4.3.3.6, 6.3.4.2, 6.3.5.2, 6.3.5.4, 6.3.5.5
   L-glutamine + H2O -> L-glutamate + Ammonium  (cytosol)
   Genes: 1182679.3.1675.peg or 1182679.3.586.peg

8. Glutamate Decarboxylase (GLUDC), EC 4.1.1.15
   L-glutamate + H+ -> 4-Aminobutanoate + CO2  (cytosol)
   Genes: (A1UG_RS02340 or A1UG_RS13650) or (WP_000978629.1 or WP_001295380.1)

9. L-Glutamate:NADP+ oxidoreductase (transaminating) (GLUOX), EC 1.4.1.13
   2 L-glutamate + NADP+ <-> 2-Oxoglutarate + L-glutamine + H+ + NADPH  (cytosol)
   Genes: A1UG_RS03895 and (A1UG_RS07070 or A1UG_RS03890)

10. glutamate synthase (NADH2) (GLUSx), EC 1.4.1.13
   2-Oxoglutarate + L-glutamine + H+ + NADH -> 2 L-glutamate + NAD+  (cytosol)
   Genes: 1182679.3.2739_2.peg or 1182679.3.3035_2.peg or 1182679.3.3337_2.peg or 1182679.3.3712_1.peg or 1182679.3.3713_2.peg

11. 1-pyrroline-5-carboxylate dehydrogenase (P5CD), EC 1.5.1.12
   1-Pyrroline-5-carboxylate + 2 H2O + NAD+ -> L-glutamate + H+ + NADH  (cytosol)
   Genes: A1UG_RS16335

12. 1-pyrroline-5-carboxylate dehydrogenase (PUTA3), EC 1.5.1.12
   L-Glutamate 5-semialdehyde + H2O + NAD+ -> L-glutamate + 2 H+ + NADH  (cytosol)
   Genes: A1UG_RS16335

Genes: A1UG_RS06805, 1182679.3.2539.peg, WP_000111269.1, A1UG_RS05475, 1182679.3.4404_18.peg, A1UG_RS02340, A1UG_RS13650, WP_000978629.1, WP_001295380.1, A1UG_RS07130, 1182679.3.1675.peg, 1182679.3.586.peg, A1UG_RS03895, A1UG_RS07070, A1UG_RS03890, 1182679.3.4509.peg, 1182679.3.2739_2.peg, 1182679.3.3035_2.peg, 1182679.3.3337_2.peg, 1182679.3.3712_1.peg, 1182679.3.3713_2.peg, A1UG_RS16335